Glycosaminoglycan degradation in Acetobacter pasteurianus IFO 3283-22
Subsystem of Path2Models BMID000000141614, a genome-scale metabolic model of Acetobacter pasteurianus IFO 3283-22. It holds 2 reactions and 1 gene.
The model assigns no subsystems; reactions are grouped by the KEGG pathway of their KEGG reaction, so a group may be only a fragment of its pathway. Arrows are two-way because the pipeline did not curate directions.

1. R07809_c (MNXR17571_i), EC 3.2.1.52
   H2O + MNXM9280 <=> N-acetyl-D-galactosamine + MNXM9325  (intracellular)
   Genes: APA22_04270
   KEGG R07809

2. R07810_c (MNXR17572_i), EC 3.2.1.52
   H2O + MNXM7904 <=> N-acetyl-D-galactosamine + MNXM9325  (intracellular)
   Genes: APA22_04270
   KEGG R07810